filtered-Reactions.tbl (DriesClose/Validation-PaRMMoSaHN): adenine and adenosine salvage III
Organism: an organism or community that the file does not name
11 reactions and 1 gene.

1. Adenosine:phosphate alpha-D-ribosyltransferase, EC 2.4.2.1
   Phosphate + Adenosine <=> Adenine + Ribose 1-phosphate  (cytosol)
   Genes: KMAKEL_05730

2. Deoxyadenosine:orthophosphate ribosyltransferase, EC 2.4.2.1
   Phosphate + Deoxyadenosine <=> Adenine + deoxyribose-1-phosphate  (cytosol)
   Genes: KMAKEL_05730

3. Deoxyguanosine:orthophosphate ribosyltransferase, EC 2.4.2.1
   Phosphate + Deoxyguanosine <=> Guanine + deoxyribose-1-phosphate  (cytosol)
   Genes: KMAKEL_05730

4. guanosine:phosphate alpha-D-ribosyltransferase, EC 2.4.2.1
   Phosphate + Guanosine <=> Ribose 1-phosphate + Guanine  (cytosol)
   Genes: KMAKEL_05730

5. inosine:phosphate alpha-D-ribosyltransferase, EC 2.4.2.1
   Phosphate + Inosine <=> Ribose 1-phosphate + HYXN  (cytosol)
   Genes: KMAKEL_05730

6. Deoxyinosine:orthophosphate ribosyltransferase, EC 2.4.2.1
   Phosphate + Deoxyinosine <=> HYXN + deoxyribose-1-phosphate  (cytosol)
   Genes: KMAKEL_05730

7. deoxyuridine:orthophosphate 2-deoxy-D-ribosyltransferase, EC 2.4.2.1
   Phosphate + Deoxyuridine <=> Uracil + deoxyribose-1-phosphate  (cytosol)
   Genes: KMAKEL_05730

8. purine-nucleoside:phosphate ribosyltransferase, EC 2.4.2.1
   Phosphate + Nebularine <=> Ribose 1-phosphate + Purine  (cytosol)
   Genes: KMAKEL_05730

9. N-Ribosylnicotinamide:orthophosphate ribosyltransferase, EC 2.4.2.1
   Phosphate + N-Ribosylnicotinamide => H+ + Ribose 1-phosphate + Nicotinamide  (cytosol)
   Genes: KMAKEL_05730

10. Nicotinate D-ribonucleoside:orthophosphate ribosyltransferase, EC 2.4.2.1
   Phosphate + Nicotinate D-ribonucleoside => H+ + Ribose 1-phosphate + Niacin  (cytosol)
   Genes: KMAKEL_05730

11. Xanthosine:orthophosphate ribosyltransferase, EC 2.4.2.1
   Phosphate + Xanthosine => Ribose 1-phosphate + XAN  (cytosol)
   Genes: KMAKEL_05730